Streptomycin biosynthesis - Pseudomonas aeruginosa PA38182
KEGG pathway paeu00521
Organism: Pseudomonas aeruginosa PA38182 (Prokaryotes > Bacteria > other Gammaproteobacteria > Pseudomonas)
Genes are placed on KEGG's reference pathway by orthology. The organism may not use every step.
Only part of this genome's gene assignments is listed here.
Class: Metabolism > Biosynthesis of other secondary metabolites

[dTDP-L-Rha biosynthesis, Glc-1P => dTDP-L-Rha (module M00793, complete in this genome)]
1. D-Glucose 1-phosphate => dTDP-glucose. dTTP + D-Glucose 1-phosphate <=> Diphosphate + dTDP-glucose (R02328, EC 2.7.7.24). Catalysed by glucose-1-phosphate thymidylyltransferase: rmlA (BN889_05743).
2. dTDP-glucose => dTDP-4-oxo-6-deoxy-D-glucose. dTDP-glucose <=> dTDP-4-oxo-6-deoxy-D-glucose + H2O (R06513, EC 4.2.1.46). Catalysed by dTDP-glucose 4,6-dehydratase: rmlB (BN889_05741).
3. dTDP-4-oxo-6-deoxy-D-glucose <=> dTDP-4-dehydro-beta-L-rhamnose (R06514, EC 5.1.3.13). Catalysed by dTDP-4-dehydrorhamnose 3,5-epimerase: rmlC (BN889_05744).
4. dTDP-4-dehydro-beta-L-rhamnose => dTDP-L-rhamnose. dTDP-L-rhamnose + NADP+ <=> dTDP-4-dehydro-beta-L-rhamnose + NADPH + H+ (R02777, EC 1.1.1.133). Catalysed by dTDP-4-dehydrorhamnose reductase: BN889_04517, rmlD (BN889_05742).

[Further reactions]
  D-Glucose 1-phosphate <=> D-Glucose 6-phosphate (R08639, EC 5.4.2.2). Catalysed by phosphomannomutase / phosphoglucomutase: algC (BN889_05902).
  1D-myo-Inositol 3-phosphate => myo-Inositol. 1D-myo-Inositol 3-phosphate + H2O <=> myo-Inositol + Orthophosphate (R01187, EC 3.1.3.25). Catalysed by myo-inositol-1(or 4)-monophosphatase: BN889_04245.
  D-Glucose => D-Glucose 6-phosphate. ATP + D-Glucose <=> ADP + D-Glucose 6-phosphate (R00299, EC 2.7.1.2). Catalysed by glucokinase: glk (BN889_03543).

[Modules complete in this genome]
  dTDP-L-Rha biosynthesis, Glc-1P => dTDP-L-Rha (M00793)
